# Biosynthesis of unsaturated fatty acids - Pseudomonas aeruginosa PAO1-VE2
KEGG pathway paei01040
Organism: Pseudomonas aeruginosa PAO1-VE2 (Prokaryotes > Bacteria > other Gammaproteobacteria > Pseudomonas)
The steps and any description are KEGG's general ones. This genome's genes are matched to them by orthology.
Class: Metabolism > Lipid metabolism

## Reactions
* Palmitoyl-CoA => Hexadecanoic acid. Palmitoyl-CoA + H2O <=> CoA + Hexadecanoic acid (R01274, EC 3.1.2.2, 3.1.2.20, 3.1.2.-). Catalysed by acyl-CoA thioesterase I: N296_2958; acyl-CoA thioesterase II: tesB (N296_4071); acyl-CoA thioesterase: N296_5556.
* Stearoyl-CoA => Oleoyl-CoA. Stearoyl-CoA + 2 Ferrocytochrome b5 + Oxygen + 2 H+ <=> Oleoyl-CoA + 2 Ferricytochrome b5 + 2 H2O (R02222, EC 1.14.19.1). Catalysed by stearoyl-CoA desaturase (Delta-9 desaturase): N296_292.
* Links Stearoyl-CoA and Oleoyl-CoA. Stearoyl-CoA + NADPH + H+ + Oxygen <=> Oleoyl-CoA + NADP+ + 2 H2O (R12048, EC 1.14.19.-). Catalysed by NADPH-dependent stearoyl-CoA 9-desaturase: N296_5058; stearoyl-CoA 9-desaturase NADPH oxidoreductase: N296_5059.
* Palmitoyl-CoA => Palmitoleoyl-CoA. Palmitoyl-CoA + 2 Ferrocytochrome b5 + Oxygen + 2 H+ <=> Palmitoleoyl-CoA + 2 Ferricytochrome b5 + 2 H2O (R12173, EC 1.14.19.1). Catalysed by stearoyl-CoA desaturase (Delta-9 desaturase): N296_292.
